C5-branched dibasic acid metabolism in Homo sapiens
Subsystem of blankName (saracardoso/Metabolic_Models), a genome-scale metabolic model of Homo sapiens. It holds 8 reactions and 3 genes.

reaction | equation | compartment | EC | gene rule | PMID
MAR08664 | (3S)-citramalyl-CoA → H2O + itaconyl-CoA | mitochondria | 4.2.1.56 | - | - Closed in the default model.
MAR08662 | CoA + GTP + itaconate ⇌ GDP + itaconyl-CoA + Pi | mitochondria | 6.2.1.5 | (SUCLG1 and SUCLG2) or (SUCLA2 and SUCLG1) | -
MAR08663 | ADP + itaconyl-CoA + Pi ⇌ ATP + CoA + itaconate | mitochondria | 6.2.1.5 | (SUCLG1 and SUCLG2) or (SUCLA2 and SUCLG1) | -
MAR08665 | (3S)-citramalyl-CoA → H2O + mesaconyl-CoA | mitochondria | 4.2.1.56 | - | - Closed in the default model.
MAR08667 | ADP + mesaconyl-CoA + Pi ⇌ ATP + CoA + mesaconate | mitochondria | 6.2.1.5 | (SUCLG1 and SUCLG2) or (SUCLA2 and SUCLG1) | -
MAR08668 | CoA + GTP + mesaconate ⇌ GDP + mesaconyl-CoA + Pi | mitochondria | 6.2.1.5 | (SUCLG1 and SUCLG2) or (SUCLA2 and SUCLG1) | -
MAR08669 | H2O + mesaconyl-CoA → acetyl-CoA + pyruvate | mitochondria | - | - | - Closed in the default model.
MAR08666 | (3S)-citramalyl-CoA → acetyl-CoA + pyruvate | mitochondria | 4.1.3.25 | - | - Closed in the default model.